Published model iNJ661m: Channel-type facilitator
Organism: Mycobacterium tuberculosis H37Rv
2 reactions and 5 genes.
The model file names no subsystems; reactions are grouped by the subsystem or pathway that their identifiers have in BiGG, VMH, KEGG or MetaCyc, so a group may be only a fragment of its pathway.

1. potassium proton antiporter
   H [extracellular] + potassium [cytoplasm] ⇌ H [cytoplasm] + potassium [extracellular]
   Genes: Rv3236c

2. nark
   Nitrite [cytoplasm] ⇌ Nitrite [extracellular]
   Genes: narK3 [Rv0261c] or narU [Rv0267] or (narK2 [Rv1737c] and narK1 [Rv2329c])